One subsystem of SRR9206512.asm1 (Gibbons-Lab/2021_microbiome_course_data), a genome-scale metabolic model of an organism or community that the file does not name: 11 reactions and 5 genes.
The model file names no subsystems; reactions are grouped by the subsystem or pathway that their identifiers have in BiGG, VMH, KEGG or MetaCyc, so a group may be only a fragment of its pathway.

reaction | equation | compartment | EC | gene rule | PMID
TNT nitroreductase 4 Hydroxylamino 2 6 dinitrotoluene | H+ + 2 NADPH + 2 4 6 Trinitrotoluene => 4 Hydroxylamino 2 6 dinitrotoluene + H2O + 2 NADP+ | cytosol | - | k141_110_67 or k141_118_2 | -
2 4 6 dinitrotoluene meisenheimer dihydrideTNT derived hydroxylamines condensation | 4 Hydroxylamino 2 6 dinitrotoluene + 2 4 6 trinitrotoluene Meisenheimer dihydride complex => N N bis 3 5 dinitrotolyl amine + H2O + Nitrite | cytosol | - | none (spontaneous) | -
N N bis 3 5 dinitrotolyl  amine extrusion pump | N N bis 3 5 dinitrotolyl amine [cytosol] + H+ [periplasm] => N N bis 3 5 dinitrotolyl amine [extracellular space] + H+ [cytosol] | several | - | k141_150_22 and k141_19_22 and k141_220_33 | -
TNT nitroreductase 4 Hydroxylamino 2 6 dinitrotoluene | H+ + 2 NADH + 2 4 6 Trinitrotoluene => 4 Hydroxylamino 2 6 dinitrotoluene + H2O + 2 NAD+ | cytosol | - | k141_118_2 | -
TNT nitroreductase 2 Hydroxylamino 4 6 dinitrotoluene | H+ + 2 NADPH + 2 4 6 Trinitrotoluene => 2 Hydroxylamino 4 6 dinitrotoluene + H2O + 2 NADP+ | cytosol | - | k141_118_2 | -
2 4 6 dinitrotoluene meisenheimer dihydrideTNT derived hydroxylamines condensation | 2 Hydroxylamino 4 6 dinitrotoluene + 2 4 6 trinitrotoluene Meisenheimer dihydride complex => N 2 methyl 3 5 dinitrophenyl 4 methyl 3 5 dinitroaniline + H2O + Nitrite | cytosol | - | none (spontaneous) | -
N  2 methyl 3 5 dinitrophenyl  4 methyl 3 5 dinitroaniline extrusion pump | N 2 methyl 3 5 dinitrophenyl 4 methyl 3 5 dinitroaniline [cytosol] + H+ [periplasm] => N 2 methyl 3 5 dinitrophenyl 4 methyl 3 5 dinitroaniline [extracellular space] + H+ [cytosol] | several | - | k141_150_22 and k141_19_22 and k141_220_33 | -
TNT nitroreductase 2 Hydroxylamino 4 6 dinitrotoluene | H+ + 2 NADH + 2 4 6 Trinitrotoluene => 2 Hydroxylamino 4 6 dinitrotoluene + H2O + 2 NAD+ | cytosol | - | k141_118_2 | -
TNT nitroreductase Meisenheimer monohydride complex forming | H+ + NADPH + 2 2 4 6 Trinitrotoluene => NADP+ + 2 2 4 6 Trinitrotoluene Meisenheimer monohydride complex | cytosol | - | - | -
TNT nitroreductase Meisenheimer dihydride complex forming | H+ + NADPH + 2 2 4 6 Trinitrotoluene Meisenheimer monohydride complex => NADP+ + 2 2 4 6 trinitrotoluene Meisenheimer dihydride complex | cytosol | - | - | -
2 4 6 trinitrotoluene extrusion pump | H+ [periplasm] + 2 4 6 Trinitrotoluene [cytosol] => H+ [cytosol] + 2 4 6 Trinitrotoluene [extracellular space] | several | - | k141_150_22 and k141_19_22 and k141_220_33 | -

Subsystem: Xenobiotic tolerance